Fatty acid biosynthesis in Parabacteroides distasonis (metagenomic species pangenome msp_0012)
Subsystem of Gut microbiome atlas model msp_0012, a genome-scale metabolic model of Parabacteroides distasonis (metagenomic species pangenome msp_0012). It holds 48 reactions.
The model file names no subsystems; reactions are grouped by the subsystem or pathway that their identifiers have in BiGG, VMH, KEGG or MetaCyc, so a group may be only a fragment of its pathway.

- ATP + Acetyl-CoA + H2CO3 <=> ADP + Phosphate + H+ + Malonyl-CoA in the cytosol. Acetyl-CoA:carbon-dioxide ligase (ADP-forming) (EC 6.4.1.2), no gene assigned.
- Malonyl-CoA + ACP <=> CoA + Malonyl-acyl-carrierprotein- in the cytosol. malonyl-ACP:[acyl-carrier-protein] transferase (EC 2.3.1.0, 2.3.1.39, 2.3.1.85, 2.3.1.86), no gene assigned.
- H+ + Octanoyl-ACP + Malonyl-acyl-carrierprotein- => CO2 + 3-oxodecanoyl-acp + ACP in the cytosol. Octanoyl-[acyl-carrier protein]:malonyl-[acyl-carrier-protein] (EC 2.3.1.41, 2.3.1.85, 2.3.1.86, 2.3.1.179, 2.3.1.180), no gene assigned.
- NADPH + H+ + 3-oxodecanoyl-acp => NADP + (R)-3-Hydroxydecanoyl-[acyl-carrier protein] in the cytosol. (3R)-3-Hydroxydecanoyl-[acyl-carrier-protein]:NADP+ oxidoreductase (EC 1.1.1.100, 2.3.1.85, 2.3.1.86), no gene assigned.
- (R)-3-Hydroxydecanoyl-[acyl-carrier protein] <=> H2O + (2E)-Decenoyl-[acp] in the cytosol. (3R)-3-Hydroxybutanoyl-[acyl-carrier-protein] hydro-lyase (EC 2.3.1.85, 2.3.1.86, 4.2.1.58, 4.2.1.60, 4.2.1.61), no gene assigned.
- NADH + H+ + (2E)-Decenoyl-[acp] => NAD + Decanoyl-ACP in the cytosol. Decanoyl-[acyl-carrier protein]:malonyl-CoA (EC 1.3.1.9, 2.3.1.86), no gene assigned.
- H+ + Decanoyl-ACP + Malonyl-acyl-carrierprotein- => CO2 + 3-oxododecanoyl-acp + ACP in the cytosol. Decanoyl-[acyl-carrier protein]:malonyl-[acyl-carrier-protein] (EC 2.3.1.41, 2.3.1.85, 2.3.1.86, 2.3.1.179, 2.3.1.180), no gene assigned.
- NADPH + H+ + 3-oxododecanoyl-acp => NADP + D-3-Hydroxydodecanoyl-[acp] in the cytosol. (3R)-3-Hydroxydodecanoyl-[acyl-carrier-protein]:NADP+ oxidoreductase (EC 1.1.1.100, 2.3.1.85, 2.3.1.86), no gene assigned.
- D-3-Hydroxydodecanoyl-[acp] <=> H2O + (2E)-Dodecenoyl-[acp] in the cytosol. (3R)-3-Hydroxybutanoyl-[acyl-carrier-protein] hydro-lyase (EC 2.3.1.85, 2.3.1.86, 4.2.1.58, 4.2.1.60, 4.2.1.61), no gene assigned.
- NADH + H+ + (2E)-Dodecenoyl-[acp] => NAD + Dodecanoyl-ACP in the cytosol. Dodecanoyl-[acyl-carrier protein]:malonyl-CoA (EC 1.3.1.9, 2.3.1.86), no gene assigned.
- H+ + Dodecanoyl-ACP + Malonyl-acyl-carrierprotein- => CO2 + 3-oxotetradecanoyl-acp + ACP in the cytosol. dodecanoyl-[acyl-carrier-protein]:malonyl-[acyl-carrier-protein] (EC 2.3.1.41, 2.3.1.85, 2.3.1.86, 2.3.1.179, 2.3.1.180), no gene assigned.
- NADPH + H+ + 3-oxotetradecanoyl-acp => NADP + HMA in the cytosol. (3R)-3-Hydroxytetradecanoyl-[acyl-carrier-protein]:NADP+ (EC 1.1.1.100, 2.3.1.85, 2.3.1.86), no gene assigned.
- HMA <=> H2O + (2E)-Tetradecenoyl-[acp] in the cytosol. (3R)-3-Hydroxypalmitoyl-[acyl-carrier-protein] hydro-lyase (EC 2.3.1.85, 2.3.1.86, 4.2.1.61), no gene assigned.
- NADH + H+ + (2E)-Tetradecenoyl-[acp] => NAD + Myristoyl-ACP in the cytosol. Tetradecanoyl-[acyl-carrier protein]:malonyl-CoA (EC 1.3.1.9, 2.3.1.86), no gene assigned.
- H+ + Myristoyl-ACP + Malonyl-acyl-carrierprotein- => CO2 + 3-oxohexadecanoyl-acp + ACP in the cytosol. Tetradecanoyl-[acyl-carrier protein]:malonyl-[acyl-carrier-protein] (EC 2.3.1.41, 2.3.1.85, 2.3.1.86, 2.3.1.179, 2.3.1.180), no gene assigned.
- NADPH + H+ + 3-oxohexadecanoyl-acp => NADP + R-3-hydroxypalmitoyl-acyl-carrierprotein- in the cytosol. (3R)-3-Hydroxypalmitoyl-[acyl-carrier-protein]:NADP+ oxidoreductase (EC 1.1.1.100, 2.3.1.85, 2.3.1.86), no gene assigned.
- R-3-hydroxypalmitoyl-acyl-carrierprotein- <=> H2O + (2E)-Hexadecenoyl-[acp] in the cytosol. (3R)-3-Hydroxypalmitoyl-[acyl-carrier-protein] hydro-lyase (EC 2.3.1.85, 2.3.1.86, 4.2.1.61), no gene assigned.
- NADH + H+ + (2E)-Hexadecenoyl-[acp] => NAD + hexadecanoyl-acp in the cytosol. Hexadecanoyl-[acyl-carrier protein]:malonyl-CoA (EC 1.3.1.9, 2.3.1.86), no gene assigned.
- H2O + hexadecanoyl-acp => H+ + Palmitate + ACP in the cytosol. Oleoyl-[acyl-carrier-protein] hydrolase (EC 2.3.1.85, 3.1.2.14), no gene assigned.
- ATP + CoA + H+ + Palmitate => PPi + AMP + Palmitoyl-CoA in the cytosol. Palmitate:CoA ligase (AMP-forming) (EC 6.2.1.3), no gene assigned.
- NADPH + H+ + (2E)-Hexadecenoyl-[acp] => NADP + hexadecanoyl-acp in the cytosol. Hexadecanoyl-[acyl-carrier protein:malonyl-CoA (EC 1.3.1.10, 2.3.1.85), no gene assigned.
- H2O + Myristoyl-ACP => H+ + Myristic acid + ACP in the cytosol. fatty-acyl-ACP hydrolase (EC 3.1.2.14), no gene assigned.
- NADPH + H+ + (2E)-Tetradecenoyl-[acp] => NADP + Myristoyl-ACP in the cytosol. Tetradecanoyl-[acyl-carrier protein]:malonyl-CoA (EC 1.3.1.10, 2.3.1.85), no gene assigned.
- H2O + Dodecanoyl-ACP => H+ + ddca + ACP in the cytosol. Dodecanoyl-[acyl-carrier-protein] hydrolase (EC 3.1.2.21, 3.1.2.14), no gene assigned.
- NADPH + H+ + (2E)-Dodecenoyl-[acp] => NADP + Dodecanoyl-ACP in the cytosol. Dodecanoyl-[acyl-carrier protein]: malonyl-CoA (EC 1.3.1.10, 2.3.1.85), no gene assigned.
- H2O + Decanoyl-ACP => H+ + Decanoate + ACP in the cytosol. fatty-acyl-ACP hydrolase (EC 3.1.2.14, 3.1.2.-), no gene assigned.
- NADPH + H+ + (2E)-Decenoyl-[acp] => NADP + Decanoyl-ACP in the cytosol. Decanoyl-[acyl-carrier protein]:malonyl-CoA (EC 1.3.1.10, 2.3.1.85), no gene assigned.
- H+ + Butyryl-ACP + Malonyl-acyl-carrierprotein- => CO2 + 3-Oxohexanoyl-[acp] + ACP in the cytosol. butyryl-[acyl-carrier protein]:malonyl-[acyl-carrier-protein] (EC 2.3.1.41, 2.3.1.85, 2.3.1.86, 2.3.1.179, 2.3.1.180), no gene assigned.
- NADPH + H+ + 3-Oxohexanoyl-[acp] => NADP + D-3-Hydroxyhexanoyl-[acp] in the cytosol. (3R)-3-Hydroxyhexanoyl-[acyl-carrier-protein]:NADP+ oxidoreductase (EC 1.1.1.100, 2.3.1.85, 2.3.1.86), no gene assigned.
- D-3-Hydroxyhexanoyl-[acp] <=> H2O + (2E)-Hexenoyl-[acp] in the cytosol. (3R)-3-Hydroxybutanoyl-[acyl-carrier-protein] hydro-lyase (EC 2.3.1.85, 2.3.1.86, 4.2.1.58), no gene assigned.
- NADH + H+ + (2E)-Hexenoyl-[acp] => NAD + Hexanoyl-ACP in the cytosol. Hexanoyl-[acyl-carrier protein]:malonyl-CoA (EC 1.3.1.9, 2.3.1.86), no gene assigned.
- H+ + Hexanoyl-ACP + Malonyl-acyl-carrierprotein- => CO2 + 3-oxooctanoyl-acp + ACP in the cytosol. hexanoyl-[acyl-carrier protein]:malonyl-[acyl-carrier-protein] (EC 2.3.1.41, 2.3.1.85, 2.3.1.86, 2.3.1.179, 2.3.1.180), no gene assigned.
- NADPH + H+ + 3-oxooctanoyl-acp => NADP + (R)-3-Hydroxyoctanoyl-[acyl-carrier protein] in the cytosol. (3R)-3-Hydroxyoctanoyl-[acyl-carrier-protein]:NADP+ oxidoreductase (EC 1.1.1.100, 2.3.1.85, 2.3.1.86), no gene assigned.
- (R)-3-Hydroxyoctanoyl-[acyl-carrier protein] <=> H2O + (2E)-Octenoyl-[acp] in the cytosol. (3R)-3-Hydroxybutanoyl-[acyl-carrier-protein] hydro-lyase (EC 2.3.1.85, 2.3.1.86, 4.2.1.58, 4.2.1.59, 4.2.1.61), no gene assigned.
- NADH + H+ + (2E)-Octenoyl-[acp] => NAD + Octanoyl-ACP in the cytosol. Octanoyl-[acyl-carrier protein]:malonyl-CoA (EC 1.3.1.9, 2.3.1.86), no gene assigned.
- H2O + Octanoyl-ACP => H+ + octanoate + ACP in the cytosol. fatty-acyl-ACP hydrolase (EC 3.1.2.14, 3.1.2.-), no gene assigned.
- NADPH + H+ + (2E)-Octenoyl-[acp] => NADP + Octanoyl-ACP in the cytosol. Octanoyl-[acyl-carrier protein]:malonyl-CoA (EC 1.3.1.10, 2.3.1.85), no gene assigned.
- NADPH + H+ + (2E)-Hexenoyl-[acp] => NADP + Hexanoyl-ACP in the cytosol. Hexanoyl-[acyl-carrier protein]:oxoacyl- and enoyl-reducing and (EC 1.3.1.10, 2.3.1.85), no gene assigned.
- H+ + Malonyl-acyl-carrierprotein- + Acetyl-ACP => CO2 + Acetoacetyl-ACP + ACP in the cytosol. Acyl-[acyl-carrier-protein]:malonyl-[acyl-carrier-protein] (EC 2.3.1.41, 2.3.1.85, 2.3.1.86, 2.3.1.179, 2.3.1.180), no gene assigned.
- NADP + (R)-3-Hydroxybutanoyl-[acyl-carrier protein] <=> NADPH + H+ + Acetoacetyl-ACP in the cytosol. (3R)-3-Hydroxybutanoyl-[acyl-carrier protein]:NADP+ oxidoreductase (EC 1.1.1.100, 2.3.1.85, 2.3.1.86), no gene assigned.
- (R)-3-Hydroxybutanoyl-[acyl-carrier protein] <=> H2O + But-2-enoyl-[acyl-carrier protein] in the cytosol. (3R)-3-Hydroxybutanoyl-[acyl-carrier-protein] hydro-lyase (EC 4.2.1.58), no gene assigned.
- NADH + H+ + But-2-enoyl-[acyl-carrier protein] => NAD + Butyryl-ACP in the cytosol. Butyryl-[acyl-carrier protein]:malonyl-CoA (EC 1.3.1.9, 2.3.1.86), no gene assigned.
- NADPH + H+ + But-2-enoyl-[acyl-carrier protein] => NADP + Butyryl-ACP in the cytosol. Butyryl-[acyl-carrier protein]:malonyl-CoA (EC 1.3.1.10), no gene assigned.
- H2O + Octadecenoyl-ACP => H+ + Oleate + ACP in the cytosol. Oleoyl-[acyl-carrier-protein] hydrolase (EC 3.1.2.14), no gene assigned.
- NADPH + H+ + 3-Oxostearoyl-[acp] => NADP + 3-Hydroxystearoyl-[acp] in the cytosol. 3oxoacyl-acp reductase (c18:0) (EC 1.1.1.100), no gene assigned.
- H2O + (2E)-Octadecenoyl-[acp] => 3-Hydroxystearoyl-[acp] in the cytosol. 3hydroxyacyl-acp dehydratase (c18:0) (EC 4.2.1.-), no gene assigned.
- NADH + H+ + (2E)-Octadecenoyl-[acp] => NAD + Stearoyl-[acyl-carrier protein] in the cytosol. rxn07579 (EC 1.3.1.-), no gene assigned.
- H2O + Octadecanoyl-ACP => H+ + ocdca + ACP in the cytosol. fatty-acyl-ACP hydrolase (EC 3.1.2.14), no gene assigned.